AGORA2 Escherichia coli P0304777 13: Aminosugar metabolism
Organism: Escherichia coli P0304777 13
13 reactions and 14 genes.

- N-acetylneuraminate → N-acetyl-D-mannosamine + Pyruvate in the cytosol. N-Acetylneuraminate lyase (EC 4.1.3.3), encoded by ECP030477713_RS17670.
- N-acetyl-D-mannosamine + ATP → N-acetyl-D-mannosamine 6-phosphate(2-) + ADP + proton in the cytosol. N-Acetyl-D-Mannosamine Kinase (EC 2.7.1.60), encoded by ECP030477713_RS17655.
- N-acetyl-D-mannosamine 6-phosphate(2-) ⇌ N-acetyl-D-glucosamine 6-phosphate(2-) in the cytosol. N-acetylmannosamine 6-phosphate epimerase (EC 5.1.3.9), encoded by ECP030477713_RS17660.
- N-acetyl-D-glucosamine 6-phosphate(2-) + Water → Acetate + D-Glucosamine 6-phosphate in the cytosol. N-Acetylglucosamine-6-Phosphate Deacetylase (EC 3.5.1.25), encoded by ECP030477713_RS03380.
- D-Glucosamine 6-phosphate + Water → D-Fructose 6-phosphate + Ammonium in the cytosol. Glucosamine-6-Phosphate Deaminase (EC 3.5.99.6), encoded by ECP030477713_RS03385.
- D-Fructose 6-phosphate + L-glutamine → D-Glucosamine 6-phosphate + L-glutamate in the cytosol. Glutamine-Fructose-6-Phosphate Transaminase (EC 2.6.1.16), encoded by 1116174.3.4003.peg.
- Water + UDP-N-acetyl-alpha-D-glucosamine(2-) ⇌ N-acetyl-D-mannosamine + proton + UDP in the cytosol. UDP-N-acetyl-D-glucosamine 2-epimerase (Hydrolysis) (EC 3.2.1.183, 5.1.3.14, 5.1.3.7), encoded by ECP030477713_RS20485.
- N-Acetyl-D-glucosamine 1-phosphate + proton + UTP → Diphosphate + UDP-N-acetyl-alpha-D-glucosamine(2-) in the cytosol. UDP-N-Acetylglucosamine Diphosphorylase (EC 2.7.7.23), encoded by 1116174.3.4004_5_4.peg.
- UDP-N-acetyl-alpha-D-glucosamine(2-) ⇌ UDP-N-acetyl-D-mannosamine in the cytosol. UDP-N-acetylglucosamine 2-epimerase (EC 5.1.3.14), encoded by ECP030477713_RS20485.
- Water + 2 Nicotinamide adenine dinucleotide + UDP-N-acetyl-D-mannosamine → 3 proton + 2 Nicotinamide adenine dinucleotide - reduced + UDP-N-acetyl-D-mannosaminouronate in the cytosol. UDP-N-acetyl-D-mannosamine oxidoreductase (EC 1.1.1.336), encoded by ECP030477713_RS20490.
- UDP-N-acetyl-alpha-D-glucosamine(2-) ⇌ UDP-N-acetyl-D-galactosamine(2-) in the cytosol. UDP-N-Acetylglucosamine 4-Epimerase (EC 5.1.3.7), encoded by ECP030477713_RS03775 or (ECP030477713_RS03775 or ECP030477713_RS11255 or ECP030477713_RS11245).
- (R)-3-Hydroxytetradecanoyl-[acyl-carrier protein] + UDP-N-acetyl-alpha-D-glucosamine(2-) ⇌ acyl carrier protein + UDP-3-O-(3-hydroxytetradecanoyl)-N-acetylglucosamine in the cytosol. UDP-N-acetylglucosamine acyltransferase (EC 2.3.1.129), encoded by ECP030477713_RS00915.
- Phosphoenolpyruvate + UDP-N-acetyl-alpha-D-glucosamine(2-) ⇌ hydrogenphosphate + UDP-N-acetyl-3-O-(1-carboxyvinyl)-D-glucosamine in the cytosol. UDP-N-acetylglucosamine 1-carboxyvinyltransferase (EC 2.5.1.7), encoded by ECP030477713_RS17520.